Folate biosynthesis - Buchnera aphidicola G002 (Myzus persicae)
KEGG pathway bapg00790
Organism: Buchnera aphidicola G002 (Myzus persicae) (Prokaryotes > Bacteria > Enterobacteria > Buchnera)
Projected from a reference pathway through KEGG orthologs, so not all of it need apply to this organism.
Class: Metabolism > Metabolism of cofactors and vitamins

PreQ1 biosynthesis, GTP => 7-Aminomethyl-7-deazaguanine (module M00988, complete in this genome):
(1) GTP => Formamidopyrimidine nucleoside triphosphate. GTP + H2O <=> Formamidopyrimidine nucleoside triphosphate (R00428, EC 3.5.4.16). Catalysed by GTP cyclohydrolase IA: fole (BUMPG002_CDS00460).
(2) Formamidopyrimidine nucleoside triphosphate => 2,5-Diaminopyrimidine nucleoside triphosphate. Formamidopyrimidine nucleoside triphosphate + H2O <=> 2,5-Diaminopyrimidine nucleoside triphosphate + Formate (R05046, EC 3.5.4.16). Catalysed by GTP cyclohydrolase IA: fole.
(3) 2,5-Diaminopyrimidine nucleoside triphosphate <=> 2,5-Diamino-6-(5'-triphosphoryl-3',4'-trihydroxy-2'-oxopentyl)-amino-4-oxopyrimidine (R05048, EC 3.5.4.16). Catalysed by GTP cyclohydrolase IA: fole.
(4) 2,5-Diamino-6-(5'-triphosphoryl-3',4'-trihydroxy-2'-oxopentyl)-amino-4-oxopyrimidine => 7,8-Dihydroneopterin 3'-triphosphate. 7,8-Dihydroneopterin 3'-triphosphate + H2O <=> 2,5-Diamino-6-(5'-triphosphoryl-3',4'-trihydroxy-2'-oxopentyl)-amino-4-oxopyrimidine (R04639, EC 3.5.4.16). Catalysed by GTP cyclohydrolase IA: fole.
(5) 7,8-Dihydroneopterin 3'-triphosphate => 6-Carboxy-5,6,7,8-tetrahydropterin. 7,8-Dihydroneopterin 3'-triphosphate + H2O <=> 6-Carboxy-5,6,7,8-tetrahydropterin + Acetaldehyde + Triphosphate (R09959, EC 4.1.2.50). Catalysed by 6-pyruvoyltetrahydropterin/6-carboxytetrahydropterin synthase: sscr (BUMPG002_CDS00182).
(6) 6-Carboxy-5,6,7,8-tetrahydropterin => 7-Carboxy-7-carbaguanine. 6-Carboxy-5,6,7,8-tetrahydropterin <=> 7-Carboxy-7-carbaguanine + Ammonia (R10002, EC 4.3.99.3). Catalysed by 7-carboxy-7-deazaguanine synthase: ygcf (BUMPG002_CDS00183).
(7) 7-Carboxy-7-carbaguanine => 7-Cyano-7-carbaguanine. 2 ATP + Ammonia + 7-Carboxy-7-carbaguanine <=> 2 AMP + 2 Diphosphate + 7-Cyano-7-carbaguanine (R09978, EC 6.3.4.20). Catalysed by 7-cyano-7-deazaguanine synthase: quec (BUMPG002_CDS00121).
(8) 7-Cyano-7-carbaguanine => 7-Aminomethyl-7-carbaguanine. 7-Aminomethyl-7-carbaguanine + 2 NADP+ <=> 7-Cyano-7-carbaguanine + 2 NADPH + 2 H+ (R07605, EC 1.7.1.13). Catalysed by 7-cyano-7-deazaguanine reductase: quef (BUMPG002_CDS00299).

Tetrahydrofolate biosynthesis, GTP => THF (module M00126, partly present):
(1) GTP => Formamidopyrimidine nucleoside triphosphate. Reaction R00428 (fole), as in step 1 of module M00988.
(2) Formamidopyrimidine nucleoside triphosphate => 2,5-Diaminopyrimidine nucleoside triphosphate. Reaction R05046 (fole), as in step 2 of module M00988.
(3) 2,5-Diaminopyrimidine nucleoside triphosphate => 2,5-Diamino-6-(5'-triphosphoryl-3',4'-trihydroxy-2'-oxopentyl)-amino-4-oxopyrimidine. Reaction R05048 (fole), as in step 3 of module M00988.
(4) 2,5-Diamino-6-(5'-triphosphoryl-3',4'-trihydroxy-2'-oxopentyl)-amino-4-oxopyrimidine => 7,8-Dihydroneopterin 3'-triphosphate. Reaction R04639 (fole), as in step 4 of module M00988.
(5) 7,8-Dihydroneopterin 3'-triphosphate => Dihydroneopterin phosphate. Reaction R04638. No gene is listed for this step.
(6) Dihydroneopterin phosphate => 7,8-Dihydroneopterin. Reaction R04621. No gene is listed for this step.
(7) 7,8-Dihydroneopterin => 6-(Hydroxymethyl)-7,8-dihydropterin. Reaction R03504. No gene is listed for this step.
(8) 6-(Hydroxymethyl)-7,8-dihydropterin => 6-Hydroxymethyl-7,8-dihydropterin diphosphate. Reaction R03503. No gene is listed for this step.
(9) From the product of step 7: 6-(Hydroxymethyl)-7,8-dihydropterin => Dihydropteroate. Reaction R03066. No gene is listed for this step.
(10) From the product of step 8: 6-Hydroxymethyl-7,8-dihydropterin diphosphate => Dihydropteroate. Reaction R03067. No gene is listed for this step.
(11) Dihydropteroate => Dihydrofolate. ATP + Dihydropteroate + L-Glutamate <=> ADP + Orthophosphate + Dihydrofolate (R02237, EC 6.3.2.12, 6.3.2.17). Catalysed by dihydrofolate synthase / folylpolyglutamate synthase: folc (BUMPG002_CDS00428).
(12) Dihydrofolate <=> Tetrahydrofolate. Tetrahydrofolate + NAD+ <=> Dihydrofolate + NADH + H+ (R00936, EC 1.5.1.3). Catalysed by dihydrofolate reductase: fola (BUMPG002_CDS00453). Alternatively: Tetrahydrofolate + NADP+ <=> Dihydrofolate + NADPH + H+ (R00939, EC 1.5.1.3). Catalysed by dihydrofolate reductase: fola.

Further reactions:
- GTP => 2,5-Diamino-6-(5-phospho-D-ribosylamino)pyrimidin-4(3H)-one. GTP + 4 H2O <=> Formate + 2,5-Diamino-6-(5-phospho-D-ribosylamino)pyrimidin-4(3H)-one + 2 Orthophosphate (R00425, EC 3.5.4.25). Catalysed by GTP cyclohydrolase II: riba (BUMPG002_CDS00326).
- 7,8-Dihydroneopterin 3'-triphosphate => 6-Pyruvoyltetrahydropterin. 7,8-Dihydroneopterin 3'-triphosphate <=> 6-Pyruvoyltetrahydropterin + Triphosphate (R04286, EC 4.2.3.12). Catalysed by 6-pyruvoyltetrahydropterin/6-carboxytetrahydropterin synthase: sscr.
- Dihydrofolate <=> Folate. Dihydrofolate + NAD+ <=> Folate + NADH + H+ (R02235, EC 1.5.1.3). Catalysed by dihydrofolate reductase: fola.
- Folate => Tetrahydrofolate. Tetrahydrofolate + 2 NAD+ <=> Folate + 2 NADH + 2 H+ (R00937, EC 1.5.1.3). Catalysed by dihydrofolate reductase: fola.
- Tetrahydrofolate <=> THF-L-glutamate. ATP + Tetrahydrofolate + L-Glutamate <=> ADP + Orthophosphate + THF-L-glutamate (R00942, EC 6.3.2.17). Catalysed by dihydrofolate synthase / folylpolyglutamate synthase: folc.
- Folate => Tetrahydrofolate. Tetrahydrofolate + 2 NADP+ <=> Folate + 2 NADPH + 2 H+ (R00940, EC 1.5.1.3). Catalysed by dihydrofolate reductase: fola.
- Dihydrofolate <=> Folate. Dihydrofolate + NADP+ <=> Folate + NADPH + H+ (R02236, EC 1.5.1.3). Catalysed by dihydrofolate reductase: fola.
- 7,8-Dihydrobiopterin => Tetrahydrobiopterin. Tetrahydrobiopterin + NADP+ <=> 7,8-Dihydrobiopterin + NADPH + H+ (R11765, EC 1.5.1.3). Catalysed by dihydrofolate reductase: fola.
- THF-polyglutamate <=> THF-polyglutamate. ATP + THF-polyglutamate(n) + L-Glutamate <=> ADP + Orthophosphate + THF-polyglutamate(n+1) (R04241, EC 6.3.2.17). Catalysed by dihydrofolate synthase / folylpolyglutamate synthase: folc.

Modules complete in this genome:
- PreQ1 biosynthesis, GTP => 7-Aminomethyl-7-deazaguanine (M00988)
